One subsystem of CNA_stoichiometric_model (klamt-lab/straindesign), a genome-scale metabolic model of an organism or community that the file does not name: 9 reactions and 10 genes.
The model file names no subsystems; reactions are grouped by the subsystem or pathway that their identifiers have in BiGG, VMH, KEGG or MetaCyc, so a group may be only a fragment of its pathway.

1. S-adenosylhomocysteine nucleosidase, EC 3.2.2.9
   S-Adenosyl-L-homocysteine + H2O => Adenine + S-Ribosyl-L-homocysteine  (cytosol)
   Genes: mtn

2. S-ribosylhomocysteine cleavage enzyme, EC 4.4.1.21
   S-Ribosyl-L-homocysteine => 4,5-dihydroxy-2,3-pentanedione + L-Homocysteine  (cytosol)
   Genes: luxS

3. 4,5-dihydroxy-2,3-pentanedione cyclization (spontaneous)
   4,5-dihydroxy-2,3-pentanedione => (2R,4S)-2-methyl-2,4-dihydroxydihydrofuran-3-one  (cytosol)
   Genes: spontanous

4. (2R,4S)-2-methyl-2,3,3,4-tetrahydroxytetrahydrofuran synthesis (spontaneous)
   H2O + (2R,4S)-2-methyl-2,4-dihydroxydihydrofuran-3-one => (2R,4S)-2-methyl-2,3,3,4-tetrahydroxytetrahydrofuran  (cytosol)
   Genes: spontanous

5. Methionine synthase, EC 2.1.1.13
   5-Methyltetrahydrofolate + L-Homocysteine => H+ + L-Methionine + 5,6,7,8-Tetrahydrofolate  (cytosol)
   Genes: metE or metH

6. Methionine adenosyltransferase, EC 2.5.1.6
   ATP + H2O + L-Methionine => S-Adenosyl-L-methionine + Phosphate + Diphosphate  (cytosol)
   Genes: metK

7. Homoserine O-succinyltransferase, EC 2.3.1.46
   L-Homoserine + Succinyl-CoA => Coenzyme_A + O-Succinyl-L-homoserine  (cytosol)
   Genes: metA

8. O-succinylhomoserine lyase (L-cysteine), EC 2.5.1.48
   L-Cysteine + O-Succinyl-L-homoserine => L-Cystathionine + H+ + Succinate  (cytosol)
   Genes: metB

9. Cystathionine b-lyase, EC 4.4.1.8
   L-Cystathionine + H2O => L-Homocysteine + Ammonium + Pyruvate  (cytosol)
   Genes: metC or malY

Genes: mtn, metC, malY, spontanous, metA, metK, metE, metH, luxS, metB

Subsystem: Methionine Metabolism